A KEGG organism pathway
Organism: Edwardsiella tarda (Prokaryotes > Bacteria > Enterobacteria > Edwardsiella)
Genes are placed on KEGG's reference pathway by orthology. The organism may not use every step.

## Reaction sequence 1
Step 1: Pyruvate => (S)-2-Acetolactate. (S)-2-Acetolactate + CO2 <=> 2 Pyruvate (R00226, EC 2.2.1.6). Catalysed by acetolactate synthase I/II/III large subunit: ETAF_0061, ETAF_0570; acetolactate synthase I/III small subunit: ETAF_0571; acetolactate synthase II small subunit: ETAF_0062.
Step 2: (S)-2-Acetolactate <=> 3-Hydroxy-3-methyl-2-oxobutanoic acid (R05071, EC 1.1.1.86). Catalysed by ketol-acid reductoisomerase: ETAF_0067.
Step 3: 3-Hydroxy-3-methyl-2-oxobutanoic acid => (R)-2,3-Dihydroxy-3-methylbutanoate. (R)-2,3-Dihydroxy-3-methylbutanoate + NADP+ <=> 3-Hydroxy-3-methyl-2-oxobutanoic acid + NADPH + H+ (R04440, EC 1.1.1.86). Catalysed by ketol-acid reductoisomerase: ETAF_0067.
- Alternative to steps 2-3: (S)-2-Acetolactate => (R)-2,3-Dihydroxy-3-methylbutanoate. (R)-2,3-Dihydroxy-3-methylbutanoate + NADP+ <=> (S)-2-Acetolactate + NADPH + H+ (R04439, EC 1.1.1.86). Catalysed by ketol-acid reductoisomerase: ETAF_0067.
Step 4: (R)-2,3-Dihydroxy-3-methylbutanoate => 3-Methyl-2-oxobutanoic acid. (R)-2,3-Dihydroxy-3-methylbutanoate <=> 3-Methyl-2-oxobutanoic acid + H2O (R04441, EC 4.2.1.9). Catalysed by dihydroxy-acid dehydratase: ETAF_0064.
Step 5: 3-Methyl-2-oxobutanoic acid <=> L-Valine. L-Valine + 2-Oxoglutarate <=> 3-Methyl-2-oxobutanoic acid + L-Glutamate (R01214, EC 2.6.1.42). Catalysed by branched-chain amino acid aminotransferase: ETAF_0063.
Step 6: New starting compound: 2-Oxobutanoate => (S)-2-Aceto-2-hydroxybutanoate. Pyruvate + 2-Oxobutanoate <=> (S)-2-Aceto-2-hydroxybutanoate + CO2 (R08648, EC 2.2.1.6). Catalysed by acetolactate synthase I/II/III large subunit: ETAF_0061, ETAF_0570; acetolactate synthase I/III small subunit: ETAF_0571; acetolactate synthase II small subunit: ETAF_0062.
Step 7: (S)-2-Aceto-2-hydroxybutanoate <=> (R)-3-Hydroxy-3-methyl-2-oxopentanoate (R05069, EC 1.1.1.86). Catalysed by ketol-acid reductoisomerase: ETAF_0067.
Step 8: (R)-3-Hydroxy-3-methyl-2-oxopentanoate => (R)-2,3-Dihydroxy-3-methylpentanoate. (R)-2,3-Dihydroxy-3-methylpentanoate + NADP+ <=> (R)-3-Hydroxy-3-methyl-2-oxopentanoate + NADPH + H+ (R05068, EC 1.1.1.86). Catalysed by ketol-acid reductoisomerase: ETAF_0067.
Step 9: (R)-2,3-Dihydroxy-3-methylpentanoate => (S)-3-Methyl-2-oxopentanoic acid. (R)-2,3-Dihydroxy-3-methylpentanoate <=> (S)-3-Methyl-2-oxopentanoic acid + H2O (R05070, EC 4.2.1.9). Catalysed by dihydroxy-acid dehydratase: ETAF_0064.
Step 10: (S)-3-Methyl-2-oxopentanoic acid <=> L-Isoleucine. L-Isoleucine + 2-Oxoglutarate <=> (S)-3-Methyl-2-oxopentanoic acid + L-Glutamate (R02199, EC 2.6.1.42). Catalysed by branched-chain amino acid aminotransferase: ETAF_0063.

## Reaction sequence 2
Step 1: L-Aspartate => 4-Phospho-L-aspartate. ATP + L-Aspartate <=> ADP + 4-Phospho-L-aspartate (R00480, EC 2.7.2.4). Catalysed by aspartate kinase: ETAF_0173; bifunctional aspartokinase / homoserine dehydrogenase 1: ETAF_0513; bifunctional aspartokinase / homoserine dehydrogenase 2: ETAF_3091.
Step 2: 4-Phospho-L-aspartate => L-Aspartate 4-semialdehyde. L-Aspartate 4-semialdehyde + Orthophosphate + NADP+ <=> 4-Phospho-L-aspartate + NADPH + H+ (R02291, EC 1.2.1.11). Catalysed by aspartate-semialdehyde dehydrogenase: ETAF_3031.
Step 3: L-Aspartate 4-semialdehyde => (2S,4S)-4-Hydroxy-2,3,4,5-tetrahydrodipicolinate. L-Aspartate 4-semialdehyde + Pyruvate <=> (2S,4S)-4-Hydroxy-2,3,4,5-tetrahydrodipicolinate + H2O (R10147, EC 4.3.3.7). Catalysed by 4-hydroxy-tetrahydrodipicolinate synthase: ETAF_1023.
Step 4: (2S,4S)-4-Hydroxy-2,3,4,5-tetrahydrodipicolinate => 2,3,4,5-Tetrahydrodipicolinate. 2,3,4,5-Tetrahydrodipicolinate + NAD+ + H2O <=> (2S,4S)-4-Hydroxy-2,3,4,5-tetrahydrodipicolinate + NADH + H+ (R04198, EC 1.17.1.8). Catalysed by 4-hydroxy-tetrahydrodipicolinate reductase: ETAF_0538. Alternatively: 2,3,4,5-Tetrahydrodipicolinate + NADP+ + H2O <=> (2S,4S)-4-Hydroxy-2,3,4,5-tetrahydrodipicolinate + NADPH + H+ (R04199, EC 1.17.1.8). Catalysed by 4-hydroxy-tetrahydrodipicolinate reductase: ETAF_0538.
Step 5: 2,3,4,5-Tetrahydrodipicolinate => N-Succinyl-2-L-amino-6-oxoheptanedioate. Succinyl-CoA + 2,3,4,5-Tetrahydrodipicolinate + H2O <=> CoA + N-Succinyl-2-L-amino-6-oxoheptanedioate (R04365, EC 2.3.1.117). Catalysed by 2,3,4,5-tetrahydropyridine-2,6-dicarboxylate N-succinyltransferase: ETAF_0676.
Step 6: N-Succinyl-2-L-amino-6-oxoheptanedioate => N-Succinyl-LL-2,6-diaminoheptanedioate. N-Succinyl-LL-2,6-diaminoheptanedioate + 2-Oxoglutarate <=> N-Succinyl-2-L-amino-6-oxoheptanedioate + L-Glutamate (R04475, EC 2.6.1.17). Catalysed by acetylornithine/N-succinyldiaminopimelate aminotransferase: ETAF_2938.
Step 7: N-Succinyl-LL-2,6-diaminoheptanedioate => LL-2,6-Diaminoheptanedioate. N-Succinyl-LL-2,6-diaminoheptanedioate + H2O <=> Succinate + LL-2,6-Diaminoheptanedioate (R02734, EC 3.5.1.18). Catalysed by succinyl-diaminopimelate desuccinylase: ETAF_1033.
Step 8: LL-2,6-Diaminoheptanedioate <=> meso-2,6-Diaminoheptanedioate (R02735, EC 5.1.1.7). Catalysed by diaminopimelate epimerase: ETAF_0094.
Step 9: meso-2,6-Diaminoheptanedioate => L-Lysine. meso-2,6-Diaminoheptanedioate <=> L-Lysine + CO2 (R00451, EC 4.1.1.20). Catalysed by diaminopimelate decarboxylase: pvsE (ETAF_1781), ETAF_2645.

## Reaction sequence 3 (genes listed for only part of it)
Step 1: L-Aspartate => 4-Phospho-L-aspartate. Reaction R00480 (ETAF_0173, ETAF_0513, ETAF_3091), as in step 1 of reaction sequence 2.
Step 2: 4-Phospho-L-aspartate => L-Aspartate 4-semialdehyde. Reaction R02291 (ETAF_3031), as in step 2 of reaction sequence 2.
Step 3: L-Aspartate 4-semialdehyde => L-Homoserine. L-Homoserine + NAD+ <=> L-Aspartate 4-semialdehyde + NADH + H+ (R01773, EC 1.1.1.3). Catalysed by bifunctional aspartokinase / homoserine dehydrogenase 1: ETAF_0513; bifunctional aspartokinase / homoserine dehydrogenase 2: ETAF_3091. Alternatively: L-Homoserine + NADP+ <=> L-Aspartate 4-semialdehyde + NADPH + H+ (R01775, EC 1.1.1.3). Catalysed by bifunctional aspartokinase / homoserine dehydrogenase 1: ETAF_0513; bifunctional aspartokinase / homoserine dehydrogenase 2: ETAF_3091.
Step 4: L-Homoserine => O-Succinyl-L-homoserine. Succinyl-CoA + L-Homoserine <=> CoA + O-Succinyl-L-homoserine (R01777, EC 2.3.1.46). Catalysed by homoserine O-acetyltransferase/O-succinyltransferase: ETAF_1028; homoserine O-succinyltransferase/O-acetyltransferase: ETAF_2878.
Step 5: O-Succinyl-L-homoserine => L-Cystathionine. O-Succinyl-L-homoserine + L-Cysteine <=> L-Cystathionine + Succinate (R03260, EC 2.5.1.48). Catalysed by cystathionine gamma-synthase: ETAF_3092.
Step 6: From the product of step 3: L-Homoserine => O-Phospho-L-homoserine. ATP + L-Homoserine <=> ADP + O-Phospho-L-homoserine (R01771, EC 2.7.1.39). Catalysed by homoserine kinase: ETAF_0514.
Step 7: O-Phospho-L-homoserine => L-Cystathionine. Reaction R13363. No gene is listed for this step.
Step 8: L-Cystathionine => L-Homocysteine. L-Cystathionine + H2O <=> L-Homocysteine + Ammonia + Pyruvate (R01286, EC 4.4.1.13). Catalysed by cysteine-S-conjugate beta-lyase: ETAF_0983; cysteine-S-conjugate beta-lyase: ETAF_0905, ETAF_1323.
Step 9: L-Homocysteine => L-Methionine. 5-Methyltetrahydrofolate + L-Homocysteine <=> Tetrahydrofolate + L-Methionine (R00946, EC 2.1.1.13). Catalysed by 5-methyltetrahydrofolate--homocysteine methyltransferase: ETAF_0172. Alternatively: 5-Methyltetrahydropteroyltri-L-glutamate + L-Homocysteine <=> Tetrahydropteroyltri-L-glutamate + L-Methionine (R04405, EC 2.1.1.14). Catalysed by 5-methyltetrahydropteroyltriglutamate--homocysteine methyltransferase: ETAF_0115.

## Reaction sequence 4
Step 1: 5-Phospho-alpha-D-ribose 1-diphosphate => 1-(5-Phospho-D-ribosyl)-ATP. 1-(5-Phospho-D-ribosyl)-ATP + Diphosphate <=> ATP + 5-Phospho-alpha-D-ribose 1-diphosphate (R01071, EC 2.4.2.17). Catalysed by ATP phosphoribosyltransferase: ETAF_2052.
Step 2: 1-(5-Phospho-D-ribosyl)-ATP => Phosphoribosyl-AMP. 1-(5-Phospho-D-ribosyl)-ATP + H2O <=> Phosphoribosyl-AMP + Diphosphate (R04035, EC 3.6.1.31). Catalysed by phosphoribosyl-AMP cyclohydrolase / phosphoribosyl-ATP pyrophosphohydrolase: ETAF_2059.
Step 3: Phosphoribosyl-AMP => 5-(5-Phospho-D-ribosylaminoformimino)-1-(5-phosphoribosyl)-imidazole-4-carboxamide. Phosphoribosyl-AMP + H2O <=> 5-(5-Phospho-D-ribosylaminoformimino)-1-(5-phosphoribosyl)-imidazole-4-carboxamide (R04037, EC 3.5.4.19). Catalysed by phosphoribosyl-AMP cyclohydrolase / phosphoribosyl-ATP pyrophosphohydrolase: ETAF_2059.
Step 4: 5-(5-Phospho-D-ribosylaminoformimino)-1-(5-phosphoribosyl)-imidazole-4-carboxamide <=> N-(5'-Phospho-D-1'-ribulosylformimino)-5-amino-1-(5''-phospho-D-ribosyl)-4-imidazolecarboxamide (R04640, EC 5.3.1.16). Catalysed by phosphoribosylformimino-5-aminoimidazole carboxamide ribotide isomerase: ETAF_2057.
Step 5: N-(5'-Phospho-D-1'-ribulosylformimino)-5-amino-1-(5''-phospho-D-ribosyl)-4-imidazolecarboxamide => D-erythro-1-(Imidazol-4-yl)glycerol 3-phosphate. N-(5'-Phospho-D-1'-ribulosylformimino)-5-amino-1-(5''-phospho-D-ribosyl)-4-imidazolecarboxamide + L-Glutamine <=> D-erythro-1-(Imidazol-4-yl)glycerol 3-phosphate + 1-(5'-Phosphoribosyl)-5-amino-4-imidazolecarboxamide + L-Glutamate (R04558, EC 4.3.2.10). Catalysed by imidazole glycerol-phosphate synthase subunit HisF: ETAF_2058; imidazole glycerol-phosphate synthase subunit HisH: ETAF_2056.
Step 6: D-erythro-1-(Imidazol-4-yl)glycerol 3-phosphate => 3-(Imidazol-4-yl)-2-oxopropyl phosphate. D-erythro-1-(Imidazol-4-yl)glycerol 3-phosphate <=> 3-(Imidazol-4-yl)-2-oxopropyl phosphate + H2O (R03457, EC 4.2.1.19). Catalysed by imidazoleglycerol-phosphate dehydratase / histidinol-phosphatase: ETAF_2055.
Step 7: 3-(Imidazol-4-yl)-2-oxopropyl phosphate => L-Histidinol phosphate. L-Histidinol phosphate + 2-Oxoglutarate <=> 3-(Imidazol-4-yl)-2-oxopropyl phosphate + L-Glutamate (R03243, EC 2.6.1.9). Catalysed by histidinol-phosphate aminotransferase: ETAF_0399, ETAF_2054.
Step 8: L-Histidinol phosphate => L-Histidinol. L-Histidinol phosphate + H2O <=> L-Histidinol + Orthophosphate (R03013, EC 3.1.3.15). Catalysed by imidazoleglycerol-phosphate dehydratase / histidinol-phosphatase: ETAF_2055.
Step 9: L-Histidinol => L-Histidinal. L-Histidinol + NAD+ <=> L-Histidinal + NADH + H+ (R03012, EC 1.1.1.23). Catalysed by histidinol dehydrogenase: ETAF_2053.
Step 10: L-Histidinal => L-Histidine. L-Histidinal + H2O + NAD+ <=> L-Histidine + NADH + H+ (R01163, EC 1.1.1.23). Catalysed by histidinol dehydrogenase: ETAF_2053.

## Reaction sequence 5
Step 1: Phosphoenolpyruvate + D-Erythrose 4-phosphate => 2-Dehydro-3-deoxy-D-arabino-heptonate 7-phosphate. Phosphoenolpyruvate + D-Erythrose 4-phosphate + H2O <=> 2-Dehydro-3-deoxy-D-arabino-heptonate 7-phosphate + Orthophosphate (R01826, EC 2.5.1.54). Catalysed by 3-deoxy-7-phosphoheptulonate synthase: ETAF_1619, ETAF_2311, ETAF_2575.
Step 2: 2-Dehydro-3-deoxy-D-arabino-heptonate 7-phosphate => 3-Dehydroquinate. 2-Dehydro-3-deoxy-D-arabino-heptonate 7-phosphate <=> 3-Dehydroquinate + Orthophosphate (R03083, EC 4.2.3.4). Catalysed by 3-dehydroquinate synthase: aroB (ETAF_2950).
Step 3: 3-Dehydroquinate => 3-Dehydroshikimate. 3-Dehydroquinate <=> 3-Dehydroshikimate + H2O (R03084, EC 4.2.1.10). Catalysed by 3-dehydroquinate dehydratase II: ETAF_2838.
Step 4: 3-Dehydroshikimate => Shikimate. Shikimate + NADP+ <=> 3-Dehydroshikimate + NADPH + H+ (R02413, EC 1.1.1.25). Catalysed by shikimate dehydrogenase: ETAF_2882.
Step 5: Shikimate => Shikimate 3-phosphate. ATP + Shikimate <=> ADP + Shikimate 3-phosphate (R02412, EC 2.7.1.71). Catalysed by shikimate kinase: ETAF_2951.
Step 6: Shikimate 3-phosphate => 5-O-(1-Carboxyvinyl)-3-phosphoshikimate. Phosphoenolpyruvate + Shikimate 3-phosphate <=> Orthophosphate + 5-O-(1-Carboxyvinyl)-3-phosphoshikimate (R03460, EC 2.5.1.19). Catalysed by 3-phosphoshikimate 1-carboxyvinyltransferase: aroF (ETAF_1969).
Step 7: 5-O-(1-Carboxyvinyl)-3-phosphoshikimate => Chorismate. 5-O-(1-Carboxyvinyl)-3-phosphoshikimate <=> Chorismate + Orthophosphate (R01714, EC 4.2.3.5). Catalysed by chorismate synthase: aroG (ETAF_2215).

## Reaction sequence 6
Step 1: Chorismate => Anthranilate. Chorismate + Ammonia <=> Anthranilate + Pyruvate + H2O (R00985, EC 4.1.3.27). Catalysed by anthranilate synthase component I: ETAF_1424; anthranilate synthase component II: ETAF_1423; anthranilate synthase/phosphoribosyltransferase: ETAF_1422. Alternatively: Chorismate + L-Glutamine <=> Anthranilate + Pyruvate + L-Glutamate (R00986, EC 4.1.3.27). Catalysed by anthranilate synthase component I: ETAF_1424; anthranilate synthase component II: ETAF_1423; anthranilate synthase/phosphoribosyltransferase: ETAF_1422.
Step 2: Anthranilate => N-(5-Phospho-D-ribosyl)anthranilate. N-(5-Phospho-D-ribosyl)anthranilate + Diphosphate <=> Anthranilate + 5-Phospho-alpha-D-ribose 1-diphosphate (R01073, EC 2.4.2.18). Catalysed by anthranilate synthase/phosphoribosyltransferase: ETAF_1422.
Step 3: N-(5-Phospho-D-ribosyl)anthranilate <=> 1-(2-Carboxyphenylamino)-1-deoxy-D-ribulose 5-phosphate (R03509, EC 5.3.1.24). Catalysed by indole-3-glycerol phosphate synthase / phosphoribosylanthranilate isomerase: ETAF_1421.
Step 4: 1-(2-Carboxyphenylamino)-1-deoxy-D-ribulose 5-phosphate => Indoleglycerol phosphate. 1-(2-Carboxyphenylamino)-1-deoxy-D-ribulose 5-phosphate <=> Indoleglycerol phosphate + CO2 + H2O (R03508, EC 4.1.1.48). Catalysed by indole-3-glycerol phosphate synthase / phosphoribosylanthranilate isomerase: ETAF_1421.
Step 5: Indoleglycerol phosphate => L-Tryptophan. L-Serine + Indoleglycerol phosphate <=> L-Tryptophan + D-Glyceraldehyde 3-phosphate + H2O (R02722, EC 4.2.1.20). Catalysed by tryptophan synthase alpha chain: ETAF_1419; tryptophan synthase beta chain: ETAF_1420.

## Reaction sequence 7
Step 1: Glycerone phosphate <=> D-Glyceraldehyde 3-phosphate. D-Glyceraldehyde 3-phosphate <=> Glycerone phosphate (R01015, EC 5.3.1.1). Catalysed by triosephosphate isomerase (TIM): ETAF_3111.
Step 2: D-Glyceraldehyde 3-phosphate <=> 3-Phospho-D-glyceroyl phosphate. D-Glyceraldehyde 3-phosphate + Orthophosphate + NAD+ <=> 3-Phospho-D-glyceroyl phosphate + NADH + H+ (R01061, EC 1.2.1.12). Catalysed by glyceraldehyde 3-phosphate dehydrogenase (phosphorylating): gapA (ETAF_1377).
Step 3: 3-Phospho-D-glyceroyl phosphate <=> 3-Phospho-D-glycerate. ATP + 3-Phospho-D-glycerate <=> ADP + 3-Phospho-D-glyceroyl phosphate (R01512, EC 2.7.2.3). Catalysed by phosphoglycerate kinase: ETAF_2686.
Step 4: 3-Phospho-D-glycerate <=> 2-Phospho-D-glycerate. 2-Phospho-D-glycerate <=> 3-Phospho-D-glycerate (R01518, EC 5.4.2.11, 5.4.2.12). Catalysed by 2,3-bisphosphoglycerate-dependent phosphoglycerate mutase: ETAF_2310; 2,3-bisphosphoglycerate-independent phosphoglycerate mutase: ETAF_3123; 2,3-bisphosphoglycerate-dependent phosphoglycerate mutase: ETAF_0495.
Step 5: 2-Phospho-D-glycerate <=> Phosphoenolpyruvate. 2-Phospho-D-glycerate <=> Phosphoenolpyruvate + H2O (R00658, EC 4.2.1.11). Catalysed by enolase 1/2/3: ETAF_2094, ETAF_2445.
Step 6: Phosphoenolpyruvate => Pyruvate. ATP + Pyruvate <=> ADP + Phosphoenolpyruvate (R00200, EC 2.7.1.40). Catalysed by pyruvate kinase: ETAF_1342, ETAF_1669.

## Reaction sequence 8
Step 1: L-Glutamate => N-Acetyl-L-glutamate. Acetyl-CoA + L-Glutamate <=> CoA + N-Acetyl-L-glutamate (R00259, EC 2.3.1.1). Catalysed by amino-acid N-acetyltransferase: ETAF_0655.
Step 2: N-Acetyl-L-glutamate => N-Acetyl-L-glutamate 5-phosphate. ATP + N-Acetyl-L-glutamate <=> ADP + N-Acetyl-L-glutamate 5-phosphate (R02649, EC 2.7.2.8). Catalysed by acetylglutamate kinase: ETAF_3143.
Step 3: N-Acetyl-L-glutamate 5-phosphate => N-Acetyl-L-glutamate 5-semialdehyde. N-Acetyl-L-glutamate 5-semialdehyde + Orthophosphate + NADP+ <=> N-Acetyl-L-glutamate 5-phosphate + NADPH + H+ (R03443, EC 1.2.1.38). Catalysed by N-acetyl-gamma-glutamyl-phosphate reductase: ETAF_3144.
Step 4: N-Acetyl-L-glutamate 5-semialdehyde => N-Acetylornithine. N-Acetylornithine + 2-Oxoglutarate <=> N-Acetyl-L-glutamate 5-semialdehyde + L-Glutamate (R02283, EC 2.6.1.11). Catalysed by acetylornithine/N-succinyldiaminopimelate aminotransferase: ETAF_2938.
Step 5: N-Acetylornithine => L-Ornithine. N-Acetylornithine + H2O <=> Acetate + L-Ornithine (R00669, EC 3.5.1.16). Catalysed by acetylornithine deacetylase: ETAF_3145.

## Reaction sequence 9
Step 1: D-Fructose 6-phosphate + D-Glyceraldehyde 3-phosphate <=> D-Erythrose 4-phosphate + D-Xylulose 5-phosphate (R01067, EC 2.2.1.1). Catalysed by transketolase: ETAF_1157, ETAF_1158, ETAF_2688.
Step 2: D-Erythrose 4-phosphate + D-Fructose 6-phosphate <=> Sedoheptulose 7-phosphate + D-Glyceraldehyde 3-phosphate. Sedoheptulose 7-phosphate + D-Glyceraldehyde 3-phosphate <=> D-Erythrose 4-phosphate + D-Fructose 6-phosphate (R08575, EC 2.2.1.2). Catalysed by transaldolase: ETAF_0518.
Step 3: Sedoheptulose 7-phosphate + D-Glyceraldehyde 3-phosphate <=> D-Ribose 5-phosphate + D-Xylulose 5-phosphate (R01641, EC 2.2.1.1). Catalysed by transketolase: ETAF_1157, ETAF_1158, ETAF_2688.
Step 4: D-Xylulose 5-phosphate <=> D-Ribulose 5-phosphate. D-Ribulose 5-phosphate <=> D-Xylulose 5-phosphate (R01529, EC 5.1.3.1). Catalysed by ribulose-phosphate 3-epimerase: ETAF_2947.
Step 5: D-Ribulose 5-phosphate <=> D-Ribose 5-phosphate. D-Ribose 5-phosphate <=> D-Ribulose 5-phosphate (R01056, EC 5.3.1.6). Catalysed by ribose 5-phosphate isomerase A: ETAF_2680.

## Reaction sequence 10
Step 1: 3-Phospho-D-glycerate <=> 3-Phosphonooxypyruvate. 3-Phospho-D-glycerate + NAD+ <=> 3-Phosphonooxypyruvate + NADH + H+ (R01513, EC 1.1.1.95). Catalysed by D-3-phosphoglycerate dehydrogenase / 2-oxoglutarate reductase: ETAF_2679.
Step 2: 3-Phosphonooxypyruvate <=> O-Phospho-L-serine. O-Phospho-L-serine + 2-Oxoglutarate <=> 3-Phosphonooxypyruvate + L-Glutamate (R04173, EC 2.6.1.52). Catalysed by phosphoserine aminotransferase: ETAF_1970.
Step 3: O-Phospho-L-serine => L-Serine. O-Phospho-L-serine + H2O <=> L-Serine + Orthophosphate (R00582, EC 3.1.3.3). Catalysed by phosphoserine phosphatase: ETAF_0489.

## Reaction sequence 11
Step 1: Chorismate <=> Prephenate (R01715, EC 5.4.99.5). Catalysed by chorismate mutase: ETAF_2770; chorismate mutase / prephenate dehydratase: ETAF_2573; chorismate mutase / prephenate dehydrogenase: ETAF_2574.
Step 2: Prephenate => Phenylpyruvate. Prephenate <=> Phenylpyruvate + H2O + CO2 (R01373, EC 4.2.1.51). Catalysed by chorismate mutase / prephenate dehydratase: ETAF_2573.
Step 3: Phenylpyruvate => L-Phenylalanine. L-Phenylalanine + 2-Oxoglutarate <=> Phenylpyruvate + L-Glutamate (R00694, EC 2.6.1.1, 2.6.1.57, 2.6.1.9). Catalysed by aspartate aminotransferase: ETAF_1149; histidinol-phosphate aminotransferase: ETAF_0399, ETAF_2054; aromatic-amino-acid transaminase: ETAF_2875.

## Reaction sequence 12
Step 1: Chorismate => Prephenate. Reaction R01715 (ETAF_2770, ETAF_2573, ETAF_2574), as in step 1 of reaction sequence 11.
Step 2: Prephenate => 3-(4-Hydroxyphenyl)pyruvate. Prephenate + NAD+ <=> 3-(4-Hydroxyphenyl)pyruvate + CO2 + NADH + H+ (R01728, EC 1.3.1.12). Catalysed by chorismate mutase / prephenate dehydrogenase: ETAF_2574.
Step 3: 3-(4-Hydroxyphenyl)pyruvate => L-Tyrosine. L-Tyrosine + 2-Oxoglutarate <=> 3-(4-Hydroxyphenyl)pyruvate + L-Glutamate (R00734, EC 2.6.1.1, 2.6.1.57, 2.6.1.9). Catalysed by aspartate aminotransferase: ETAF_1149; histidinol-phosphate aminotransferase: ETAF_0399, ETAF_2054; aromatic-amino-acid transaminase: ETAF_2875.

## Reaction sequence 13
Step 1: Oxaloacetate + Acetyl-CoA => Citrate. Citrate + CoA <=> Acetyl-CoA + H2O + Oxaloacetate (R00351, EC 2.3.3.1). Catalysed by citrate synthase: ETAF_2330.
Step 2: Citrate => Isocitrate. Citrate <=> cis-Aconitate + H2O (R01325, EC 4.2.1.3). Catalysed by aconitate hydratase 2 / 2-methylisocitrate dehydratase: ETAF_0608. Then: Isocitrate <=> cis-Aconitate + H2O (R01900, EC 4.2.1.3). Catalysed by aconitate hydratase 2 / 2-methylisocitrate dehydratase: ETAF_0608. Alternatively: Citrate <=> Isocitrate (R01324, EC 4.2.1.3). Catalysed by aconitate hydratase 2 / 2-methylisocitrate dehydratase: ETAF_0608.
Step 3: Isocitrate => 2-Oxoglutarate. Isocitrate + NADP+ <=> Oxalosuccinate + NADPH + H+ (R01899, EC 1.1.1.42). Catalysed by isocitrate dehydrogenase: ETAF_1849. Then: Oxalosuccinate <=> 2-Oxoglutarate + CO2 (R00268, EC 1.1.1.42). Catalysed by isocitrate dehydrogenase: ETAF_1849. Alternatively: Isocitrate + NADP+ <=> 2-Oxoglutarate + CO2 + NADPH + H+ (R00267, EC 1.1.1.42). Catalysed by isocitrate dehydrogenase: ETAF_1849.

## Reaction sequence 14
Step 1: L-Glutamate => L-Glutamyl 5-phosphate. ATP + L-Glutamate <=> ADP + L-Glutamyl 5-phosphate (R00239, EC 2.7.2.11). Catalysed by glutamate 5-kinase: ETAF_0738.
Step 2: L-Glutamyl 5-phosphate => L-Glutamate 5-semialdehyde. L-Glutamate 5-semialdehyde + Orthophosphate + NADP+ <=> L-Glutamyl 5-phosphate + NADPH + H+ (R03313, EC 1.2.1.41). Catalysed by glutamate-5-semialdehyde dehydrogenase: ETAF_0739.
Step 3: L-Glutamate 5-semialdehyde => (S)-1-Pyrroline-5-carboxylate. L-Glutamate 5-semialdehyde <=> (S)-1-Pyrroline-5-carboxylate + H2O (R03314). Non-enzymatic.
Step 4: (S)-1-Pyrroline-5-carboxylate => L-Proline. L-Proline + NADP+ <=> (S)-1-Pyrroline-5-carboxylate + NADPH + H+ (R01251, EC 1.5.1.2). Catalysed by pyrroline-5-carboxylate reductase: ETAF_3082.

## Reaction sequence 15
Step 1: Carbamoyl phosphate + L-Ornithine => L-Citrulline. Carbamoyl phosphate + L-Ornithine <=> Orthophosphate + L-Citrulline (R01398, EC 2.1.3.3). Catalysed by ornithine carbamoyltransferase: ETAF_2806.
Step 2: L-Citrulline + L-Aspartate => N-(L-Arginino)succinate. ATP + L-Citrulline + L-Aspartate <=> AMP + Diphosphate + N-(L-Arginino)succinate (R01954, EC 6.3.4.5). Catalysed by argininosuccinate synthase: ETAF_3142.
Step 3: N-(L-Arginino)succinate => L-Arginine + Fumarate. N-(L-Arginino)succinate <=> Fumarate + L-Arginine (R01086, EC 4.3.2.1). Catalysed by argininosuccinate lyase: ETAF_3141.

## Reaction sequence 16
Step 1: L-Serine => O-Acetyl-L-serine. L-Serine + Acetyl-CoA <=> O-Acetyl-L-serine + CoA (R00586, EC 2.3.1.30). Catalysed by serine O-acetyltransferase: ETAF_1770, ETAF_3118.
Step 2: O-Acetyl-L-serine + Hydrogen sulfide => L-Cysteine. O-Acetyl-L-serine + Hydrogen sulfide <=> L-Cysteine + Acetate (R00897, EC 2.5.1.47). Catalysed by cysteine synthase: ETAF_1059.

## Reaction sequence 17
Step 1: L-Serine + L-Homocysteine => L-Cystathionine. L-Serine + L-Homocysteine <=> L-Cystathionine + H2O (R01290, EC 4.2.1.22). Catalysed by cystathionine beta-synthase: uptG (ETAF_1740).
Step 2: L-Cystathionine => L-Cysteine. L-Cystathionine + H2O <=> L-Cysteine + Ammonia + 2-Oxobutanoate (R01001, EC 4.4.1.1). Catalysed by cystathionine gamma-lyase: ETAF_1741.

## Reaction sequence 18 (genes listed for only part of it)
Step 1: L-Methionine => S-Adenosyl-L-methionine. Orthophosphate + Diphosphate + S-Adenosyl-L-methionine <=> ATP + L-Methionine + H2O (R00177, EC 2.5.1.6). Catalysed by S-adenosylmethionine synthetase: ETAF_2694.
Step 2: S-Adenosyl-L-methionine => S-Adenosyl-L-homocysteine. Reaction R10404. No gene is listed for this step.
Step 3: S-Adenosyl-L-homocysteine => S-Ribosyl-L-homocysteine. S-Adenosyl-L-homocysteine + H2O <=> S-Ribosyl-L-homocysteine + Adenine (R00194, EC 3.2.2.9). Catalysed by adenosylhomocysteine nucleosidase: ETAF_2513.
Step 4: S-Ribosyl-L-homocysteine => L-Homocysteine. S-Ribosyl-L-homocysteine <=> (S)-4,5-Dihydroxypentane-2,3-dione + L-Homocysteine (R01291, EC 4.4.1.21). Catalysed by S-ribosylhomocysteine lyase: luxS (ETAF_2590).
Step 5: L-Homocysteine => L-Cystathionine. Reaction R10305. No gene is listed for this step.
Step 6: L-Cystathionine => L-Cysteine. Reaction R01001 (ETAF_1741), as in step 2 of reaction sequence 17.

## Reaction sequence 19 (genes listed for only part of it)
Step 1: Pyruvate => (R)-2-Methylmalate. Reaction R07399. No gene is listed for this step.
Step 2: (R)-2-Methylmalate => 2-Methylmaleate. (R)-2-Methylmalate <=> 2-Methylmaleate + H2O (R03896, EC 4.2.1.35). Catalysed by 3-isopropylmalate/(R)-2-methylmalate dehydratase large subunit: ETAF_0565, ETAF_1836; 3-isopropylmalate/(R)-2-methylmalate dehydratase small subunit: ETAF_0564, ETAF_1791.
Step 3: 2-Methylmaleate => D-erythro-3-Methylmalate. 2-Methylmaleate + H2O <=> D-erythro-3-Methylmalate (R03898, EC 4.2.1.35). Catalysed by 3-isopropylmalate/(R)-2-methylmalate dehydratase large subunit: ETAF_0565, ETAF_1836; 3-isopropylmalate/(R)-2-methylmalate dehydratase small subunit: ETAF_0564, ETAF_1791.
Step 4: D-erythro-3-Methylmalate => 2-Oxobutanoate. 2-Oxobutanoate + CO2 + NADH + H+ <=> D-erythro-3-Methylmalate + NAD+ (R00994, EC 1.1.1.85). Catalysed by 3-isopropylmalate dehydrogenase: ETAF_0566.

## Reaction sequence 20 (genes listed for only part of it)
Step 1: D-Ribulose 5-phosphate + Formaldehyde <=> D-arabino-Hex-3-ulose 6-phosphate. Reaction R05338. No gene is listed for this step.
Step 2: D-arabino-Hex-3-ulose 6-phosphate <=> D-Fructose 6-phosphate. Reaction R05339. No gene is listed for this step.
Step 3: D-Fructose 6-phosphate <=> D-Fructose 1,6-bisphosphate. ATP + D-Fructose 6-phosphate <=> ADP + D-Fructose 1,6-bisphosphate (R00756, EC 2.7.1.11). Catalysed by 6-phosphofructokinase 1: ETAF_3112; 6-phosphofructokinase 2: ETAF_1647.
Step 4: D-Fructose 1,6-bisphosphate <=> D-Glyceraldehyde 3-phosphate. D-Fructose 1,6-bisphosphate <=> Glycerone phosphate + D-Glyceraldehyde 3-phosphate (R01068, EC 4.1.2.13). Catalysed by fructose-bisphosphate aldolase, class II: ETAF_2685.

## Further reactions
- N-Acetyl-L-citrulline => L-Citrulline. N-Acetyl-L-citrulline + H2O <=> Acetate + L-Citrulline (R09107, EC 3.5.1.16). Catalysed by acetylornithine deacetylase: ETAF_3145.
- L-Threonine => 2-Oxobutanoate. L-Threonine <=> 2-Oxobutanoate + Ammonia (R00996, EC 4.3.1.19). Catalysed by threonine dehydratase: ETAF_0065, tdcB (ETAF_0834).
- O-Phospho-L-homoserine => L-Threonine. O-Phospho-L-homoserine + H2O <=> L-Threonine + Orthophosphate (R01466, EC 4.2.3.1). Catalysed by threonine synthase: ETAF_0515.
- Prephenate => L-Arogenate. Oxaloacetate + L-Arogenate <=> L-Aspartate + Prephenate (R01731, EC 2.6.1.57). Catalysed by aromatic-amino-acid transaminase: ETAF_2875.
- L-Arogenate => L-Phenylalanine. L-Arogenate <=> L-Phenylalanine + H2O + CO2 (R00691, EC 4.2.1.51). Catalysed by chorismate mutase / prephenate dehydratase: ETAF_2573.
- D-Ribose 5-phosphate => 5-Phospho-alpha-D-ribose 1-diphosphate. ATP + D-Ribose 5-phosphate <=> AMP + 5-Phospho-alpha-D-ribose 1-diphosphate (R01049, EC 2.7.6.1). Catalysed by ribose-phosphate pyrophosphokinase: ETAF_1298.
- 3-Methyl-2-oxobutanoic acid => alpha-Isopropylmalate. alpha-Isopropylmalate + CoA <=> Acetyl-CoA + 3-Methyl-2-oxobutanoic acid + H2O (R01213, EC 2.3.3.13). Catalysed by 2-isopropylmalate synthase: ETAF_0567.
- alpha-Isopropylmalate => (2R,3S)-3-Isopropylmalate. (2R,3S)-3-Isopropylmalate <=> alpha-Isopropylmalate (R10170, EC 4.2.1.33). Catalysed by 3-isopropylmalate/(R)-2-methylmalate dehydratase large subunit: ETAF_0565, ETAF_1836; 3-isopropylmalate/(R)-2-methylmalate dehydratase small subunit: ETAF_0564, ETAF_1791.
- (2R,3S)-3-Isopropylmalate => 4-Methyl-2-oxopentanoate. (2R,3S)-3-Isopropylmalate + NAD+ <=> 4-Methyl-2-oxopentanoate + CO2 + NADH + H+ (R10052, EC 1.1.1.85). Catalysed by 3-isopropylmalate dehydrogenase: ETAF_0566.
- L-Aspartate <=> Oxaloacetate. L-Aspartate + 2-Oxoglutarate <=> Oxaloacetate + L-Glutamate (R00355, EC 2.6.1.1). Catalysed by aspartate aminotransferase: ETAF_1149.
- L-Aspartate => L-Asparagine. ATP + L-Aspartate + Ammonia <=> AMP + Diphosphate + L-Asparagine (R00483, EC 6.3.1.1). Catalysed by aspartate--ammonia ligase: ETAF_3181.
- L-Aspartate => L-Asparagine. ATP + L-Aspartate + L-Glutamine + H2O <=> AMP + Diphosphate + L-Asparagine + L-Glutamate (R00578, EC 6.3.5.4). Catalysed by asparagine synthase (glutamine-hydrolysing): ETAF_2362.
- L-Glutamate => L-Glutamine. ATP + L-Glutamate + Ammonia <=> ADP + Orthophosphate + L-Glutamine (R00253, EC 6.3.1.2). Catalysed by glutamine synthetase: ETAF_3155.
- L-Glutamine => L-Glutamate. 2 L-Glutamate + NADP+ <=> L-Glutamine + 2-Oxoglutarate + NADPH + H+ (R00114, EC 1.4.1.13). Catalysed by glutamate synthase (NADPH) large chain: ETAF_0478; glutamate synthase (NADPH) small chain: ETAF_0477.
- L-Threonine <=> Glycine. L-Threonine <=> Glycine + Acetaldehyde (R00751, EC 4.1.2.48). Catalysed by threonine aldolase: ETAF_2012.
- Glycine <=> L-Serine. 5,10-Methylenetetrahydrofolate + Glycine + H2O <=> Tetrahydrofolate + L-Serine (R00945, EC 2.1.2.1). Catalysed by glycine hydroxymethyltransferase: ETAF_2559.
- L-Serine => Pyruvate. L-Serine <=> Pyruvate + Ammonia (R00220, EC 4.3.1.17, 4.3.1.19). Catalysed by L-serine dehydratase: ETAF_1662, ETAF_2044; threonine dehydratase: ETAF_0065, tdcB.
- 2-Oxoglutarate <=> L-Glutamate. L-Alanine + 2-Oxoglutarate <=> Pyruvate + L-Glutamate (R00258, EC 2.6.1.2). Catalysed by alanine-synthesizing transaminase: ETAF_2162.
- (S)-1-Pyrroline-5-carboxylate => L-Proline. L-Proline + NAD+ <=> (S)-1-Pyrroline-5-carboxylate + NADH + H+ (R01248, EC 1.5.1.2). Catalysed by pyrroline-5-carboxylate reductase: ETAF_3082.
- O-Phospho-L-serine => L-Cysteine. O-Phospho-L-serine + Hydrogen sulfide <=> L-Cysteine + Orthophosphate (R07274, EC 2.5.1.47). Catalysed by cysteine synthase: ETAF_1059.
- L-Histidinol => L-Histidine. L-Histidinol + 2 NAD+ + H2O <=> L-Histidine + 2 NADH + 2 H+ (R01158, EC 1.1.1.23). Catalysed by histidinol dehydrogenase: ETAF_2053.
- L-Leucine <=> 4-Methyl-2-oxopentanoate. L-Leucine + 2-Oxoglutarate <=> 4-Methyl-2-oxopentanoate + L-Glutamate (R01090, EC 2.6.1.42). Catalysed by branched-chain amino acid aminotransferase: ETAF_0063.

This pathway is Biosynthesis of amino acids - Edwardsiella tarda.
KEGG pathway etd01230
Class: Pathway map

This map presents a modular architecture of the biosynthesis pathways of twenty amino acids, which may be viewed as consisting of the core part and its extensions. The core part is the KEGG module for conversion of three-carbon compounds from glyceraldehyde-3P to pyruvate, together with the pathways around serine and glycine. This KEGG module is the most conserved one in the KEGG MODULE database and is found in almost all the completely sequenced genomes. The extensions are the pathways containing the reaction modules RM001, RM033, RM032, and RM002 for biosynthesis of branched-chain amino acids (left) and basic amino acids (bottom), and the pathways for biosynthesis of histidine and aromatic amino acids (top right). It is interesting to note that the so-called essential amino acids that cannot be synthesized in human and other organisms generally appear in these extensions. Furthermore, the bottom extension of basic amino acids appears to be most divergent containing multiple pathways for lysine biosynthesis and multiple gene sets for arginine biosynthesis.

## Modules complete in this genome
- Valine/isoleucine biosynthesis, pyruvate => valine / 2-oxobutanoate => isoleucine (M00019)
- Serine biosynthesis, glycerate-3P => serine (M00020)
- Cysteine biosynthesis, serine => cysteine (M00021)
- Shikimate pathway, phosphoenolpyruvate + erythrose-4P => chorismate (M00022)
- Tryptophan biosynthesis, chorismate => tryptophan (M00023)
- Phenylalanine biosynthesis, chorismate => phenylpyruvate => phenylalanine (M00024)
- Tyrosine biosynthesis, chorismate => HPP => tyrosine (M00025)
- Histidine biosynthesis, PRPP => histidine (M00026)
- Ornithine biosynthesis, glutamate => ornithine (M00028)
- Cysteine biosynthesis, homocysteine + serine => cysteine (M00338)
- Citrate cycle, first carbon oxidation, oxaloacetate => 2-oxoglutarate (M00010)
- Glycolysis, core module involving three-carbon compounds (M00002)
- PRPP biosynthesis, ribose-5P => PRPP (M00005)
- Pentose phosphate pathway, non-oxidative phase, fructose-6P => ribose-5P (M00007)
- Proline biosynthesis, glutamate => proline (M00015)
- Lysine biosynthesis, succinyl-DAP pathway, aspartate => lysine (M00016)
- Methionine biosynthesis, aspartate => homoserine => methionine (M00017)
- Threonine biosynthesis, aspartate => homoserine => threonine (M00018)
- Isoleucine biosynthesis, threonine => 2-oxobutanoate => isoleucine (M00570)
- Leucine biosynthesis, 2-oxoisovalerate => 2-oxoisocaproate (M00432)
- Arginine biosynthesis, ornithine => arginine (M00844)
